MetaCyc:NAD de novo biosynthesis I in an organism or community that the file does not name
Subsystem of Model Exported from COBRA Toolbox (emilpaulitz/PCM), a genome-scale metabolic model of an organism or community that the file does not name. It holds 6 reactions and 11 genes.

reaction | equation | compartment | EC | gene rule | PMID
L-aspartate:oxygen oxidoreductase | O2, oxygen + Aspartate => Hydrogen peroxide + iminoaspartate | chloroplast | 1.4.3.16 | LOC120008995 or LOC120011266 | -
Quinolinate synthase | Dihydroxyacetone phosphate + iminoaspartate => 2 H2O, water + Orthophosphate + H+, proton + quinolinate | chloroplast | 2.5.1.72 | LOC119985108 or LOC120004088 | -
deamido-NAD+:L-glutamine amido-ligase (AMP-forming) | H2O, water + Adenosine 5-triphosphate + Glutamine + Deamino-NAD+ => NAD+ + Diphosphate, Pyrophosphate + Adenosine 5-monophosphate + Glutamate + H+, proton | chloroplast | 6.3.5.1 | Potri.003G143700 or Potri.001G087400 | -
quinolinic acid phosphoribosyltransferase | 2 H+, proton + 5-Phosphoribosyl 1-pyrophosphate + quinolinate => CO2, carbon dioxide + Diphosphate, Pyrophosphate + Nicotinic acid ribonucleotide | chloroplast | 2.4.2.19 | lcl_NC_052233.1_prot_XP_038709873.1_1541 or lcl_NC_052233.1_prot_XP_038709880.1_1540 | -
ATP:nicotinamide-nucleotide adenylyltransferase | Adenosine 5-triphosphate + H+, proton + Nicotinic acid ribonucleotide => Diphosphate, Pyrophosphate + Deamino-NAD+ | chloroplast | 2.7.7.1, 2.7.7.18 | Potri.005G032300 or Potri.013G021900 or Potri.T047200 | -
deamido-NAD+:ammonia ligase (AMP-forming) | Adenosine 5-triphosphate + Ammonia + Deamino-NAD+ => NAD+ + Diphosphate, Pyrophosphate + Adenosine 5-monophosphate + H+, proton | chloroplast | 6.3.1.5, 6.3.5.1 | unknown gene | -

Genes: LOC120008995, LOC120011266, lcl_NC_052233.1_prot_XP_038709873.1_1541, lcl_NC_052233.1_prot_XP_038709880.1_1540, LOC119985108, LOC120004088, Potri.003G143700, Potri.001G087400, Potri.005G032300, Potri.013G021900, Potri.T047200